bin90.mdl (vicru93/Community-scale-metabolic-modelling-in-AD): Streptomycin biosynthesis
Organism: an organism or community that the file does not name
5 reactions and 14 genes.
The model file names no subsystems; reactions are grouped by the subsystem or pathway that their identifiers have in BiGG, VMH, KEGG or MetaCyc, so a group may be only a fragment of its pathway.

1. dTTP:alpha-D-glucose-1-phosphate thymidylyltransferase, EC 2.7.7.24
   Glucose-1-phosphate + TTP -> PPi + dTDPglucose  (cytosol)
   Genes: bin90.fa_assembly.RAST.CDS.948 and bin90.fa_assembly.RAST.CDS.948_mRNA

2. dTDPglucose 4,6-hydro-lyase, EC 4.2.1.46
   dTDPglucose -> H2O + dTDP-4-oxo-6-deoxy-D-glucose  (cytosol)
   Genes: bin90.fa_assembly.RAST.CDS.549_mRNA and bin90.fa_assembly.RAST.CDS.604_mRNA and bin90.fa_assembly.RAST.CDS.604 and bin90.fa_assembly.RAST.CDS.549

3. dTDP-4-dehydro-6-deoxy-D-glucose 3,5-epimerase, EC 5.1.3.13
   dTDP-4-oxo-6-deoxy-D-glucose <-> dTDP-4-oxo-L-rhamnose  (cytosol)
   Genes: bin90.fa_assembly.RAST.CDS.949_mRNA and bin90.fa_assembly.RAST.CDS.617_mRNA and bin90.fa_assembly.RAST.CDS.949 and bin90.fa_assembly.RAST.CDS.617

4. dTDP-6-deoxy-L-mannose:NADP+ 4-oxidoreductase, EC 1.1.1.133
   NADP + dTDP-rhamnose <-> NADPH + H+ + dTDP-4-oxo-L-rhamnose  (cytosol)
   Genes: bin90.fa_assembly.RAST.CDS.550_mRNA and bin90.fa_assembly.RAST.CDS.550

5. ATP:D-glucose 6-phosphotransferase, EC 2.7.1.1, 2.7.1.2
   ATP + D-Glucose <-> ADP + H+ + D-glucose-6-phosphate  (cytosol)
   Genes: bin90.fa_assembly.RAST.CDS.1055 and bin90.fa_assembly.RAST.CDS.1055_mRNA